One subsystem of . (ModelSEED/MicrobiomeNotebooks), a genome-scale metabolic model of Phocaeicola dorei DSM 17855: 24 reactions and 30 genes.
The model file names no subsystems; reactions are grouped by the subsystem or pathway that their identifiers have in BiGG, VMH, KEGG or MetaCyc, so a group may be only a fragment of its pathway.

- ATP + L-Aspartate ⇌ ADP + 4-Phospho-L-aspartate in the cytosol. ATP:L-aspartate 4-phosphotransferase (EC 2.7.2.4), encoded by NONBJF_11150 or NONBJF_18670 or NONBJF_21800.
- NADPH + H+ + 4-Phospho-L-aspartate → NADP + Phosphate + L-Aspartate4-semialdehyde in the cytosol. L-Aspartate-4-semialdehyde:NADP+ oxidoreductase (phosphorylating) (EC 1.2.1.11), encoded by NONBJF_01090.
- NAD + L-Homoserine ⇌ NADH + H+ + L-Aspartate4-semialdehyde in the cytosol. L-Homoserine:NAD+ oxidoreductase (EC 1.1.1.3), encoded by NONBJF_11150.
- NADP + L-Homoserine ⇌ NADPH + H+ + L-Aspartate4-semialdehyde in the cytosol. L-Homoserine:NADP+ oxidoreductase (EC 1.1.1.3), encoded by NONBJF_11150.
- ATP + Glycerate → ADP + H+ + 3-Phosphoglycerate in the cytosol. ATP:(R)-glycerate 3-phosphotransferase (EC 2.7.1.31), encoded by NONBJF_05035 or NONBJF_08950.
- NAD + 3-Phosphoglycerate ⇌ NADH + H+ + 3-Phosphonooxypyruvate in the cytosol. 3-Phospho-D-glycerate:NAD+ 2-oxidoreductase (EC 1.1.1.95), encoded by NONBJF_18560.
- 2-Oxoglutarate + phosphoserine ⇌ L-Glutamate + 3-Phosphonooxypyruvate in the cytosol. 3-Phosphoserine:2-oxoglutarate aminotransferase (EC 2.6.1.52), encoded by NONBJF_18555.
- NADP + Glycerate ⇌ NADPH + H+ + Hydroxypyruvate in the cytosol. D-Glycerate:NADP+ 2-oxidoreductase (EC 1.1.1.79, 1.1.1.81), encoded by NONBJF_00365.
- NAD + Glycerate ⇌ NADH + H+ + Hydroxypyruvate in the cytosol. D-Glycerate:NAD+ 2-oxidoreductase (EC 1.1.1.26, 1.1.1.29, 1.1.1.81), encoded by NONBJF_00365 or NONBJF_22070.
- H2O + phosphoserine → Phosphate + L-Serine in the cytosol. O-phospho-L-serine phosphohydrolase (EC 3.1.3.3), encoded by NONBJF_18155.
- L-Serine → NH3 + Pyruvate in the cytosol. L-serine ammonia-lyase (EC 4.2.1.13, 4.3.1.17, 4.3.1.19), encoded by NONBJF_21990 or (NONBJF_13455 and NONBJF_13455).
- Pyruvate + L-Serine → L-Alanine + Hydroxypyruvate in the cytosol. L-Serine:pyruvate aminotransferase (EC 2.6.1.51), no gene assigned.
- H2O + Glycine + 5-10-Methylenetetrahydrofolate ⇌ L-Serine + Tetrahydrofolate in the cytosol. 5,10-Methylenetetrahydrofolate:glycine hydroxymethyltransferase (EC 2.1.2.1), encoded by NONBJF_19105.
- L-Serine + Indoleglycerol phosphate → H2O + L-Tryptophan + Glyceraldehyde3-phosphate in the cytosol. L-serine hydro-lyase [adding 1-C-(indol-3-yl)glycerol 3-phosphate; L-tryptophan and glyceraldehyde-3-phosphate-forming] (EC 4.2.1.20), encoded by NONBJF_22885 and NONBJF_22915.
- Tetrahydrofolate + S-Aminomethyldihydrolipoylprotein → NH3 + 5-10-Methylenetetrahydrofolate + Dihydrolipolprotein in the cytosol. S-aminomethyldihydrolipoylprotein:(6S)-tetrahydrofolate aminomethyltransferase (ammonia-forming) (EC 2.1.2.10), encoded by NONBJF_21390 and NONBJF_08380.
- NAD + Dihydrolipolprotein ⇌ NADH + H+ + Lipoylprotein in the cytosol. dihydrolipoylprotein:NAD+ oxidoreductase (EC 1.8.1.4), encoded by NONBJF_06435.
- Glycine + H+ + Lipoylprotein → CO2 + S-Aminomethyldihydrolipoylprotein in the cytosol. glycine:lipoylprotein oxidoreductase (decarboxylating and acceptor-aminomethylating) (EC 1.4.4.2), encoded by NONBJF_16640.
- H2O + O-Phospho-L-homoserine → Phosphate + L-Threonine in the cytosol. O-phospho-L-homoserine phosphate-lyase (adding water;L-threonine-forming) (EC 4.2.3.1, 4.2.99.2), encoded by NONBJF_11160.
- L-Threonine → NH3 + 2-Oxobutyrate in the cytosol. L-threonine ammonia-lyase (2-oxobutanoate-forming) (EC 4.3.1.19), encoded by NONBJF_21990.
- NAD + L-Threonine ⇌ NADH + H+ + L-2-Amino-acetoacetate in the cytosol. L-Threonine:NAD+ oxidoreductase (EC 1.1.1.103), encoded by NONBJF_05385.
- L-Threonine ⇌ Glycine + Acetaldehyde in the cytosol. L-threonine acetaldehyde-lyase (glycine-forming) (EC 4.1.2.5), encoded by NONBJF_09405.
- L-Allothreonine ⇌ Glycine + Acetaldehyde in the cytosol. L-Allothreonine acetaldehyde-lyase (EC 4.1.2.48, 4.1.2.49, 4.1.2.5), encoded by NONBJF_09405.
- Acetyl-CoA + Glycine → CoA + L-2-Amino-acetoacetate in the cytosol. Acetyl-CoA:glycine C-acetyltransferase (EC 2.3.1.29), encoded by NONBJF_05380.
- NAD + Choline ⇌ NADH + H+ + Betaine aldehyde in the cytosol. choline dehydrogenase (EC 1.1.1.1), encoded by NONBJF_01065 or NONBJF_03895 or NONBJF_16520 or NONBJF_16525 or NONBJF_20600 or NONBJF_20625.

Subsystem: Glycine, serine and threonine metabolism